Pyruvate metabolism in Streptococcus salivarius M18
Subsystem of AGORA2 Streptococcus salivarius M18, a genome-scale metabolic model of Streptococcus salivarius M18, version 2.01. It holds 16 reactions and 28 genes.

- Acetate + ATP ⇌ Acetyl phosphate + ADP in the cytosol. acetate kinase (EC 2.7.2.1), encoded by WP_002885831.1 or SSALIVM18_RS09400.
- Acetyl-CoA + phosphate ⇌ Acetyl phosphate + CoA in the cytosol. phosphotransacetylase (EC 2.3.1.8), encoded by WP_002886841.1 or SSALIVM18_RS02725.
- (R)-Acetoin ⇌ (S)-Acetoin in the cytosol. (R)-Acetoin racemase, encoded by SSALIVM18_RS09035 or WP_002884311.1.
- D-Glyceraldehyde + H+ + NADH ⇌ Glycerol + NAD+ in the cytosol. alcohol dehydrogenase (glycerol) (EC 1.1.1.1), encoded by SSALIVM18_RS09525 or SSALIVM18_RS04310 or SSALIVM18_RS04595.
- L-lactate → Acetaldehyde + Formate in the cytosol. S lactate acetaldehyde lyase formate forming, encoded by SSALIVM18_RS04120.
- Acetaldehyde + CoA + NAD+ ⇌ Acetyl-CoA + H+ + NADH in the cytosol. acetaldehyde dehydrogenase (acetylating) (EC 1.2.1.10), encoded by SSALIVM18_RS09525.
- Acetyl-CoA + Carboxybiotin-carboxyl-carrier protein → Holocarboxylase (biotin covalent bound to Lys residue of apoC) + Malonyl-CoA in the cytosol. Acetyl-CoA:carbon-dioxide ligase (ADP-forming) (EC 6.4.1.2), encoded by SSALIVM18_RS01945 and SSALIVM18_RS01940.
- 2 Ferricytochrome c + L-lactate → 2 Ferrocytochrome C + 2 H+ + Pyruvate in the cytosol. L-Lactate dehydrogenase, irreversible, encoded by WP_004182914.1 or WP_004182359.1 or SSALIVM18_RS03910 or SSALIVM18_RS06690.
- 2-Oxobutanoate + H+ + Pyruvate → (S)-2-Aceto-2-hydroxybutanoate + CO2 in the cytosol. 2-aceto-2-hydroxybutanoate synthase (EC 2.2.1.6), encoded by WP_002887026.1 or WP_004182457.1.
- CoA + Pyruvate → Acetyl-CoA + Formate in the cytosol. pyruvate formate lyase (EC 2.3.1.54), encoded by SSALIVM18_RS08360 or SSALIVM18_RS08270.
- L-lactate + Ubiquinone-8 → Pyruvate + Ubiquinol-8 in the cytosol. L-Lactate dehydrogenase (ubiquinone) (EC 1.1.2.3), encoded by SSALIVM18_RS06690 or WP_004182914.1 or WP_004182359.1 or SSALIVM18_RS03910.
- L-lactate + Menaquinone 8 → Menaquinol 8 + Pyruvate in the cytosol. L-Lactate dehydrogenase (menaquinone) (EC 1.1.2.3), encoded by WP_004182914.1 or WP_004182359.1 or SSALIVM18_RS03910 or SSALIVM18_RS06690.
- H+ + Oxaloacetate + phosphate ⇌ CO2 + H2O + Phosphoenolpyruvate in the cytosol. phosphoenolpyruvate carboxylase, reversible (EC 4.1.1.31), encoded by WP_004182737.1 or SSALIVM18_RS06075.
- glycerone + Phosphoenolpyruvate → Dihydroxyacetone phosphate + Pyruvate in the cytosol. Dihydroxyacetone phosphotransferase (EC 2.7.1.121), encoded by SSALIVM18_RS03290 or SSALIVM18_RS03290 or SSALIVM18_RS03285 or SSALIVM18_RS03280.
- H2O + (R)-S-lactoylglutathionate(1-) → Reduced glutathione + H+ + D-lactate in the cytosol. Hydroxyacylglutathione Hydrolase (EC 3.1.2.6), encoded by SSALIVM18_RS04150.
- Reduced glutathione + methylglyoxal → (R)-S-lactoylglutathionate(1-) in the cytosol. Lactoylglutathione Lyase (EC 4.4.1.5), encoded by SSALIVM18_RS07560 or WP_004183092.1.

Genes: SSALIVM18_RS09525, SSALIVM18_RS01945, SSALIVM18_RS01940, WP_002887026.1, WP_004182457.1, WP_002885831.1, SSALIVM18_RS09400, SSALIVM18_RS09035, WP_002884311.1, SSALIVM18_RS04310, SSALIVM18_RS04595, SSALIVM18_RS03290, SSALIVM18_RS03285, SSALIVM18_RS03280, SSALIVM18_RS04150, SSALIVM18_RS04120, SSALIVM18_RS07560, WP_004183092.1, WP_004182914.1, WP_004182359.1, SSALIVM18_RS03910, SSALIVM18_RS06690, SSALIVM18_RS08360, SSALIVM18_RS08270, WP_004182737.1, SSALIVM18_RS06075, WP_002886841.1, SSALIVM18_RS02725